One subsystem of Enterobacter-Hormaechei (paromita98/RECONSTRUCTION-OF-GENOME-SCALE-METABOLIC-MODEL), a genome-scale metabolic model of Enterobacter hormaechei: 3 reactions and 4 genes.

1. polyphosphate kinase, EC 2.7.4.1
   PPi + ATP <=> ADP + Triphosphate  (cytosol)
   Genes: NZ_CP035385_1_3424860_3426773

2. Guanosine 3'-diphosphate 5'-triphosphate 5'-phosphohydrolase, EC 3.6.1.40
   H2O + Guanosine 5'-triphosphate,3'-diphosphate => Phosphate + H+ + Guanosine 3',5'-bis(diphosphate)  (cytosol)
   Genes: NZ_CP035385_1_163708_162230 or NZ_CP035385_1_3426957_3428429 or NZ_CP035385_1_3691466_3690717

3. polyphosphate kinase, EC 2.7.4.1
   Phosphate + ATP => PPi + ADP  (cytosol)
   Genes: NZ_CP035385_1_3424860_3426773

Genes: NZ_CP035385_1_3424860_3426773, NZ_CP035385_1_163708_162230, NZ_CP035385_1_3426957_3428429, NZ_CP035385_1_3691466_3690717

Subsystem: polyphosphate metabolism